# Lipoic acid metabolism - Roseateles sp. L2-2
KEGG pathway rog00785
Organism: Roseateles sp. L2-2 (Prokaryotes > Bacteria > Betaproteobacteria > Roseateles)
The steps and any description are KEGG's general ones. This genome's genes are matched to them by orthology.
Only part of this genome's gene assignments is listed here.
Class: Metabolism > Metabolism of cofactors and vitamins

[Pyruvate oxidation, pyruvate => acetyl-CoA (module M00307, complete in this genome)]
(1) Pyruvate + Thiamin diphosphate => 2-(alpha-Hydroxyethyl)thiamine diphosphate. Pyruvate + Thiamin diphosphate <=> 2-(alpha-Hydroxyethyl)thiamine diphosphate + CO2 (R00014, EC 1.2.4.1). Catalysed by pyruvate dehydrogenase E1 component: aceE (ACQZ13_22690).
(2) 2-(alpha-Hydroxyethyl)thiamine diphosphate + Enzyme N6-(lipoyl)lysine <=> [Dihydrolipoyllysine-residue acetyltransferase] S-acetyldihydrolipoyllysine + Thiamin diphosphate (R03270, EC 1.2.4.1). Catalysed by pyruvate dehydrogenase E1 component: aceE.
(3) [Dihydrolipoyllysine-residue acetyltransferase] S-acetyldihydrolipoyllysine => Acetyl-CoA + Enzyme N6-(dihydrolipoyl)lysine. Acetyl-CoA + Enzyme N6-(dihydrolipoyl)lysine <=> CoA + [Dihydrolipoyllysine-residue acetyltransferase] S-acetyldihydrolipoyllysine (R02569, EC 2.3.1.12). Catalysed by pyruvate dehydrogenase E2 component (dihydrolipoyllysine-residue acetyltransferase): aceF (ACQZ13_22685).
- Alternative to steps 1-3: Pyruvate => Acetyl-CoA. Pyruvate + CoA + NAD+ <=> Acetyl-CoA + CO2 + NADH + H+ (R00209, EC 1.2.1.104). Catalysed by pyruvate dehydrogenase E1 component: aceE; dihydrolipoyl dehydrogenase: lpdA (ACQZ13_09700), lpdA (ACQZ13_22680); pyruvate dehydrogenase E2 component (dihydrolipoyllysine-residue acetyltransferase): aceF.
(4) Enzyme N6-(dihydrolipoyl)lysine <=> Enzyme N6-(lipoyl)lysine. Enzyme N6-(dihydrolipoyl)lysine + NAD+ <=> Enzyme N6-(lipoyl)lysine + NADH + H+ (R07618, EC 1.8.1.4). Catalysed by dihydrolipoyl dehydrogenase: lpdA.

[Lipoic acid biosynthesis, plants and bacteria, octanoyl-ACP => dihydrolipoyl-E2/H (module M00881, complete in this genome)]
(1) Octanoyl-[acp] => [Lipoyl-carrier protein E2]-N6-octanoyl-L-lysine. Octanoyl-[acp] + Lipoyl-carrier protein E2 <=> [Lipoyl-carrier protein E2]-N6-octanoyl-L-lysine + Acyl-carrier protein (R12427, EC 2.3.1.181). Catalysed by lipoyl(octanoyl) transferase: lipB (ACQZ13_26750).
(2) [Lipoyl-carrier protein E2]-N6-octanoyl-L-lysine => Enzyme N6-(dihydrolipoyl)lysine. [Lipoyl-carrier protein E2]-N6-octanoyl-L-lysine + [Fe-S] cluster scaffold protein carrying a [4Fe-4S]2+ cluster + 2 S-Adenosyl-L-methionine + 2 Reduced [2Fe-2S] ferredoxin + 8 H+ <=> Enzyme N6-(dihydrolipoyl)lysine + [Fe-S] cluster scaffold protein + 2 Hydrogen sulfide + 4 Fe2+ + 2 L-Methionine + 2 5'-Deoxyadenosine + 2 Oxidized [2Fe-2S] ferredoxin (R12423, EC 2.8.1.8). Catalysed by lipoyl synthase: lipA (ACQZ13_26745).
(3) From the substrate of step 1: Octanoyl-[acp] => [Glycine cleavage system H]-N6-octanoyl-L-lysine. Octanoyl-[acp] + Glycine cleavage system H <=> [Glycine cleavage system H]-N6-octanoyl-L-lysine + Acyl-carrier protein (R12428, EC 2.3.1.181). Catalysed by lipoyl(octanoyl) transferase: lipB.
(4) [Glycine cleavage system H]-N6-octanoyl-L-lysine => Dihydrolipoylprotein. [Glycine cleavage system H]-N6-octanoyl-L-lysine + [Fe-S] cluster scaffold protein carrying a [4Fe-4S]2+ cluster + 2 S-Adenosyl-L-methionine + 2 Reduced [2Fe-2S] ferredoxin + 8 H+ <=> Dihydrolipoylprotein + [Fe-S] cluster scaffold protein + 2 Hydrogen sulfide + 4 Fe2+ + 2 L-Methionine + 2 5'-Deoxyadenosine + 2 Oxidized [2Fe-2S] ferredoxin (R12424, EC 2.8.1.8). Catalysed by lipoyl synthase: lipA.

[Glycine cleavage system (module M00621, partly present)]
(1) Glycine + Lipoylprotein => [Protein]-S8-aminomethyldihydrolipoyllysine + CO2. Reaction R03425.
(2) [Protein]-S8-aminomethyldihydrolipoyllysine + Tetrahydrofolate <=> Dihydrolipoylprotein + 5,10-Methylenetetrahydrofolate + Ammonia (R04125, EC 2.1.2.10). Catalysed by glycine cleavage system T protein (aminomethyltransferase): gcvT (ACQZ13_18770).
(3) Dihydrolipoylprotein <=> Lipoylprotein. Dihydrolipoylprotein + NAD+ <=> Lipoylprotein + NADH + H+ (R03815, EC 1.8.1.4). Catalysed by dihydrolipoyl dehydrogenase: lpdA.
(4) From the substrate of step 2: Glycine + Tetrahydrofolate => Ammonia + 5,10-Methylenetetrahydrofolate. Glycine + Tetrahydrofolate + NAD+ <=> 5,10-Methylenetetrahydrofolate + Ammonia + CO2 + NADH + H+ (R01221, EC 1.4.1.27). Catalysed by dihydrolipoyl dehydrogenase: lpdA; glycine cleavage system T protein (aminomethyltransferase): gcvT; glycine cleavage system H protein: gcvH (ACQZ13_18775).

[Further reactions]
- [Dihydrolipoyllysine-residue succinyltransferase] S-glutaryldihydrolipoyllysine => Enzyme N6-(dihydrolipoyl)lysine + Glutaryl-CoA. Glutaryl-CoA + Enzyme N6-(dihydrolipoyl)lysine <=> CoA + [Dihydrolipoyllysine-residue succinyltransferase] S-glutaryldihydrolipoyllysine (R02571, EC 2.3.1.61). Catalysed by 2-oxoglutarate dehydrogenase E2 component (dihydrolipoamide succinyltransferase): odhB (ACQZ13_09695).
- [Dihydrolipoyllysine-residue succinyltransferase] S-succinyldihydrolipoyllysine => Succinyl-CoA + Enzyme N6-(dihydrolipoyl)lysine. Succinyl-CoA + Enzyme N6-(dihydrolipoyl)lysine <=> CoA + [Dihydrolipoyllysine-residue succinyltransferase] S-succinyldihydrolipoyllysine (R02570, EC 2.3.1.61). Catalysed by 2-oxoglutarate dehydrogenase E2 component (dihydrolipoamide succinyltransferase): odhB.

[Modules complete in this genome]
- Pyruvate oxidation, pyruvate => acetyl-CoA (M00307)
- Lipoic acid biosynthesis, plants and bacteria, octanoyl-ACP => dihydrolipoyl-E2/H (M00881)
